One subsystem of iMK_draft05 (jdtibochab/sensitivityAnalysis), a genome-scale metabolic model of an organism or community that the file does not name: 5 reactions and 3 genes.
The model file names no subsystems; reactions are grouped by the subsystem or pathway that their identifiers have in BiGG, VMH, KEGG or MetaCyc, so a group may be only a fragment of its pathway.

reaction | equation | compartment | EC | gene rule | PMID
5alpha-cholesta-7,24-dien-3beta-ol D24-reductase | H+ + NADPH + 5alpha-Cholesta-7,24-dien-3beta-ol -> NADP+ + 5alpha-Cholest-7-en-3beta-ol | cytosol | 1.3.1.72 | CylT025473-RA or CylT028807-RA | -
Lathosterol, NADPH:oxygen 5-oxidoreductase | H+ + NADPH + O2 + 5alpha-Cholest-7-en-3beta-ol -> 2 H2O + NADP+ + Cholesta-5,7-dien-3beta-ol | cytosol | 1.14.21.6 | CylT005963-RA | -
7-dehydroesmosterol reductase | H+ + NADPH + 7-Dehydrodesmosterol -> NADP+ + Cholesta-5,7-dien-3beta-ol | cytosol | 1.3.1.72 | CylT025473-RA or CylT028807-RA | -
Desmosterol reductase | H+ + NADPH + Desmosterol; 3beta-cholesta-5,24-dien-3-ol -> NADP+ + Chsterol c | cytosol | 1.3.1.72 | CylT025473-RA or CylT028807-RA | -
Zymosterol reductase | H+ + NADPH + Zymosterol -> NADP+ + 5alpha-cholest-8-en-3beta-ol | cytosol | 1.3.1.72 | CylT025473-RA or CylT028807-RA | -

Subsystem: Biosynthesis of steroids